metacyc_16_0_correct_with_REVERSE (sthiele/pyasp): hyoscyamine and scopolamine biosynthesis
Organism: an organism or community that the file does not name
7 reactions.
The model file names no subsystems; reactions are grouped by the subsystem or pathway that their identifiers have in BiGG, VMH, KEGG or MetaCyc, so a group may be only a fragment of its pathway.

1. pseudotropine:NADP+ 3-oxidoreductase
   NADP+: C21H25N7O17P3 + tropine: C8H16NO <=> NADPH: C21H26N7O17P3 + tropinone: C8H14NO + H+: H  (CCO-CYTOSOL)

2. RXN-8254
   tropine: C8H16NO + phenyllactatyl-CoA: C30H46N7O18P3S => 5 H+: H + littorine: C17H25NO3 + coenzyme A: C21H32N7O16P3S  (CCO-CYTOSOL)

3. rxn12081
   littorine: C17H25NO3 => H+: H + L-hyoscyamine: C17H24NO3  (CCO-CYTOSOL)

4. L-Hyoscyamine,2-oxoglytarate:oxygen oxidoreductase
   oxygen: O2 + 2-oxoglutarate: C5H4O5 + L-hyoscyamine: C17H24NO3 => CO2: CO2 + succinate: C4H4O4 + (6S)-hydroxyhyoscyamine: C17H24NO4  (CCO-CYTOSOL)

5. rxn11675
   N-methyl-delta1-pyrrolinium cation: C5H10N + CO2: CO2 => hygrine: C8H16NO  (CCO-CYTOSOL)

6. RXN-8251
   hygrine: C8H16NO => unknown:  (CCO-CYTOSOL)

7. RXN-8253
   unknown: => tropinone: C8H14NO  (CCO-CYTOSOL)